EMBL GEMs Arthrobacter crystallopoietes DSM 20117: Aromatic Compounds Degradation, B Ketoadipate pathway
Organism: Arthrobacter crystallopoietes DSM 20117
14 reactions and 21 genes.
The model file names no subsystems; reactions are grouped by the subsystem or pathway that their identifiers have in BiGG, VMH, KEGG or MetaCyc, so a group may be only a fragment of its pathway.

- 4-Hydroxybenzoate + H+ + NADPH + O2 => H2O + NADP+ + 3,4-Dihydroxybenzoate in the cytosol. 4 hydroxybenzoate NADPHoxygen oxidoreductase  3 hydroxylating (EC 1.14.13.33), encoded by WP_074701269.1.
- O2 + 3,4-Dihydroxybenzoate => 2 H+ + Cis,cis-Butadiene-1,2,4-tricarboxylate in the cytosol. Protocatechuate 3 4 dioxygenase (EC 1.13.11.3), encoded by WP_074701270.1 and WP_074701271.1.
- H+ + Cis,cis-Butadiene-1,2,4-tricarboxylate => 4-Carboxymuconolactone in the cytosol. MUCCY kt (EC 5.5.1.2), encoded by WP_074701272.1.
- H+ + 4-Carboxymuconolactone => CO2 + 5-Oxo-4,5-dihydrofuran-2-acetate in the cytosol. 4CMLCL kt (EC 4.1.1.44), encoded by WP_074701274.1.
- Mucolactone <=> 5-Oxo-4,5-dihydrofuran-2-acetate in the cytosol. Mucolactone isomerase (EC 5.3.3.4), encoded by WP_074700713.1.
- H2O + 5-Oxo-4,5-dihydrofuran-2-acetate => H+ + 3-Oxoadipate in the cytosol. 3-oxoadipate enol-lactone hydrolase (EC 3.1.1.24), encoded by WP_074701273.1 or WP_074702426.1.
- Succinyl-CoA + 3-Oxoadipate => 3-Oxoadipyl-CoA + Succinate in the cytosol. 3-oxoadipate CoA-transferase (EC 2.8.3.6), encoded by WP_074701276.1 and WP_074701277.1.
- H+ + NADH + O2 + Benzoate => NAD+ + Cis-1,2-Dihydroxycyclohexa-3,5-diene-1-carboxylate in the cytosol. Benzoate 1,2-dioxygenase (EC 1.14.12.10), encoded by (WP_074700717.1 and WP_074700827.1) or (WP_074700716.1 and WP_074700717.1 and WP_074700825.1).
- NAD+ + Cis-1,2-Dihydroxycyclohexa-3,5-diene-1-carboxylate => CO2 + NADH + Catechol in the cytosol. 1,2-dihydrodihydroxybenzoate dehydrogenase (EC 1.3.1.25), encoded by WP_074700715.1.
- O2 + Catechol => 2 H+ + Cis,cis-Muconate in the cytosol. Catechol 1,2-dioxygenase; (EC 1.13.11.1), encoded by WP_074699384.1.
- H+ + Cis,cis-Muconate <=> Mucolactone in the cytosol. Muconate cycloisomerase (EC 5.5.1.1), encoded by WP_074699055.1.
- 3-Dehydroshikimate => H2O + 3,4-Dihydroxybenzoate in the cytosol. Dehydroshikimate dehydratase (EC 4.2.1.118), encoded by WP_074699761.1.
- H2O + NAD+ + Vanillin => 2 H+ + NADH + Vanillate in the cytosol. VanillinNAD oxidoreductase (EC 1.2.1.67), encoded by WP_074698710.1.
- H+ + NADH + O2 + Vanillate => Formaldehyde + H2O + NAD+ + 3,4-Dihydroxybenzoate in the cytosol. Vanillateoxygen oxidoreductase  demethylating (EC 1.14.13.82), encoded by WP_074700726.1 and WP_074703477.1.